# Two-component system - Helicobacter pylori SouthAfrica7
KEGG pathway hes02020
Organism: Helicobacter pylori SouthAfrica7 (Prokaryotes > Bacteria > Campylobacterota > Helicobacter)
Projected from a reference pathway through KEGG orthologs, so not all of it need apply to this organism.
Class: Environmental Information Processing > Signal transduction

[Interactions and regulation (reference wiring, genes placed by orthology)]
Acetoacetate is linked to HPSA_01240 [atoS] (relation type not given).
The complex of HPSA_05140 [cheA] + HPSA_00420 [mcp]/HPSA_00515 [mcp]/HPSA_00535 [mcp] + HPSA_05145 [cheW] activates HPSA_01920 [cheY] and HPSA_00090 [cheV]/HPSA_02890 [cheV]/HPSA_05135 [cheV] by phosphorylation.

[Genes]
putative serine protease (HPSA_02160): putative signal peptide [K04771; EC 3.4.21.107]
HPSA_06530: hypothetical protein [K07796]
HPSA_06535: cation efflux system protein [K07798]
HPSA_06540: cation efflux system protein [K07787]
HPSA_00590: flagellin
HPSA_02830: flagellin
fliA (HPSA_02095): flagellar biosynthesis sigma factor [K02405]
HPSA_03935: flagellar motor protein MotA [K02556]
dnaA (HPSA_07300): chromosomal replication initiation protein [K02313]
HPSA_06810: carbon storage regulator [K03563]
HPSA_02525: glutamine synthetase [K01915; EC 6.3.1.2]
HPSA_01240: putative histidine kinase sensor protein [K07710; EC 2.7.13.3]
HPSA_03285: short-chain fatty acids transporter [K02106]
HPSA_03270: acetyl-CoA acetyltransferase [K00626; EC 2.3.1.9]
HPSA_03415: RNA polymerase factor sigma-54 [K03092]
HPSA_02985: Ni/Fe-hydrogenase, b-type cytochrome subunit [K03620]
HPSA_00420: hypothetical protein [K03406]
HPSA_00515: putative methyl-accepting chemotaxis protein [K03406]
HPSA_00535: hypothetical protein [K03406]
HPSA_05145: CheA-MCP coupling protein [K03408]
HPSA_05140: auto phosphorylating histidine kinase [K03407; EC 2.7.13.3]
HPSA_01920: response regulator [K03413]
HPSA_00090: chemotaxis protein [K03415]
HPSA_02890: chemotaxis protein [K03415]
HPSA_05135: chemotaxis protein CheV [K03415]
HPSA_07955: ubiquinol cytochrome c oxidoreductase, Rieske 2Fe-2S subunit (fbcF) [K00411; EC 7.1.1.8]
HPSA_07960: ubiquinol cytochrome c oxidoreductase, cytochrome b subunit (fbcH) [K00412]
HPSA_07965: ubiquinol-cytochrome c reductase cytochrome c1 subunit [K00413]
HPSA_06025: cytochrome c-553 [K08738]
HPSA_00725: cbb3-type cytochrome c oxidase subunit I [K00404; EC 7.1.1.9]
HPSA_00730: cbb3-type cytochrome c oxidase subunit II [K00405]
HPSA_00735: cytochrome c oxidase subunit Q [K00407]
HPSA_00740: cytochrome c oxidase, cbb3-type, subunit III [K00406]
HPSA_02850: outer-membrane protein of the hefABC efflux system [K12340]
HPSA_07085: lipase-like protein [K12340]
